Cardiolipin Biosynthesis CL(a-13:0/a-17:0/a-25:0/i-12:0)[rac] (SMP0418781)

Organism: Mus musculus
Category: Metabolite Pathway / Metabolic

Reactions among these elements
1. Dihydroxyacetone phosphate + NADH => Glycerol 3-phosphate + NAD; catalysed by Glycerol-3-phosphate dehydrogenase [NAD(+)], cytoplasmic (Gpd1)
2. Anteisotridecanoyl-CoA + Glycerol 3-phosphate => Coenzyme A + LysoPA(a-13:0/0:0); catalysed by Glycerol-3-phosphate acyltransferase
3. LysoPA(a-13:0/0:0) + Anteisoheptadecanoyl-CoA => PA(a-13:0/a-17:0) + Coenzyme A; catalysed by 1-Acyl-sn-glycerol-3-phosphate acyltransferase epsilon
4. Cytidine triphosphate + PA(a-13:0/a-17:0) => Pyrophosphate + CDP-DG(a-13:0/a-17:0); catalysed by Phosphatidate cytidylyltransferase 2
5. CDP-DG(a-13:0/a-17:0) + Glycerol 3-phosphate => PGP(a-13:0/a-17:0) + Cytidine monophosphate; catalysed by CDP-diacylglycerol--glycerol-3-phosphate 3-phosphatidyltransferase, mitochondrial

Proteins
Glycerol-3-phosphate dehydrogenase [NAD(+)], cytoplasmic (Gpd1, P13707); Glycerol-3-phosphate dehydrogenase [NAD(+)], cytoplasmic (Gpd1, Q5DTS5); 1-Acyl-sn-glycerol-3-phosphate acyltransferase epsilon (Agpat5, Q9D1E8); 1-acyl-sn-glycerol-3-phosphate acyltransferase epsilon (Agpat5, Q8CGN6); Phosphatidate cytidylyltransferase 2 (Cds2, Q99L43); Phosphatidate cytidylyltransferase 2 (Cds2, Q6NSU1); CDP-diacylglycerol--glycerol-3-phosphate 3-phosphatidyltransferase, mitochondrial (Pgs1, Q8BHF7); CDP-diacylglycerol--glycerol-3-phosphate 3-phosphatidyltransferase, mitochondrial (Pgs1, Q8R4R7); Phosphatidylglycerophosphatase and protein-tyrosine phosphatase 1 (Ptpmt1, Q66GT5); Phosphatidylglycerophosphatase and protein-tyrosine phosphatase 1 (Ptpmt1, Q9D622); Glycerol-3-phosphate acyltransferase; Cardiolipin synthase

Genes in the diagram
Gpam, Crls1

Metabolites
Anteisoheptadecanoyl-CoA; Anteisotridecanoyl-CoA; CDP-DG(a-13:0/a-17:0); CDP-DG(a-25:0/i-12:0); Coenzyme A; Cytidine monophosphate; Cytidine triphosphate; Dihydroxyacetone phosphate; Glycerol 3-phosphate; Hydrogen Ion; LysoPA(a-13:0/0:0); NAD; NADH; PA(a-13:0/a-17:0); PG(16:0/16:0); PGP(a-13:0/a-17:0); Phosphate; Pyrophosphate; Water

Summary
Cardiolipin (CL) is an important component of the inner mitochondrial membrane where it constitutes about 20% of the total lipid composition. It is essential for the optimal function of numerous enzymes that are involved in mitochondrial energy metabolism (Wikipedia). Cardiolipin biosynthesis occurs mainly in the mitochondria, but there also exists an alternative synthesis route for CDP-diacylglycerol that takes place in the endoplasmic reticulum. This second route may supplement this pathway. All membrane-localized enzymes are coloured dark green in the image. First, dihydroxyacetone phosphate (or glycerone phosphate) from glycolysis is used by the cytosolic enzyme glycerol-3-phosphate dehydrogenase [NAD(+)] to synthesize sn-glycerol 3-phosphate. Second, the mitochondrial outer membrane enzyme glycerol-3-phosphate acyltransferase esterifies an acyl-group to the sn-1 position of sn-glycerol 3-phosphate to form 1-acyl-sn-glycerol 3-phosphate (lysophosphatidic acid or LPA). Third, the enzyme 1-acyl-sn-glycerol-3-phosphate acyltransferase converts LPA into phosphatidic acid (PA or 1,2-diacyl-sn-glycerol 3-phosphate) by esterifying an acyl-group to the sn-2 position of the glycerol backbone. PA is then transferred to the inner mitochondrial membrane to continue cardiolipin synthesis. Fourth, magnesium-dependent phosphatidate cytidylyltransferase catalyzes the conversion of PA into CDP-diacylglycerol. Fifth, CDP-diacylglycerol--glycerol-3-phosphate 3-phosphatidyltransferase synthesizes phosphatidylglycerophosphate (PGP). Sixth, phosphatidylglycerophosphatase and protein-tyrosine phosphatase dephosphorylates PGP to form phosphatidylglycerol (PG). Last, cardiolipin synthase catalyzes the synthesis of cardiolipin by transferring a phosphatidyl group from a second CDP-diacylglycerol to PG. It requires a divalent metal cation cofactor.

References
PMID 3027100, PMID 3755721, PMID 3015943, PMID 1721057, PMID 16682971, PMID 16141072